Path2Models BMID000000140347: Retinol metabolism
Organism: Aggregatibacter actinomycetemcomitans ANH9381
3 reactions and 3 genes.
The model assigns no subsystems; reactions are grouped by the KEGG pathway of their KEGG reaction, so a group may be only a fragment of its pathway. Arrows are two-way because the pipeline did not curate directions.

- H(+) + NADH(2-) + retinal <=> all-trans-retinol + NAD(+) in the intracellular. retinol:NAD+ oxidoreductase (EC 1.1.1.1, 1.1.1.105), encoded by ANH9381_0908.
- H(+) + retinal + NADPH <=> all-trans-retinol + NADP(+) in the intracellular. retinol: NADP+ oxidoreductase (EC 1.1.1.-, 1.1.1.105, 1.1.1.300), encoded by ANH9381_0908.
- H2O + all-trans-retinyl palmitate <=> H(+) + palmitate + all-trans-retinol in the intracellular. retinyl-palmitate palmitohydrolase (EC 3.1.1.-, 3.1.1.1, 3.1.1.13, 3.1.1.21, 3.1.1.3, 3.1.1.64), encoded by MetaCyc_GHNV_348_MONOMER or MetaCyc_GHNV_973_MONOMER.

Genes: ANH9381_0908, MetaCyc_GHNV_348_MONOMER, MetaCyc_GHNV_973_MONOMER